One subsystem of SRR9206067.asm1 (Gibbons-Lab/2021_microbiome_course_data), a genome-scale metabolic model of an organism or community that the file does not name: 6 reactions and 7 genes.
The model file names no subsystems; reactions are grouped by the subsystem or pathway that their identifiers have in BiGG, VMH, KEGG or MetaCyc, so a group may be only a fragment of its pathway.

reaction | equation | compartment | EC | gene rule | PMID
GABA transport via ABC system  periplasm | 4-Aminobutanoate [periplasm] + ATP [cytosol] + H2O [cytosol] -> 4-Aminobutanoate [cytosol] + ADP [cytosol] + H+ [cytosol] + Phosphate [cytosol] | several | - | k141_15_12 | -
L Alaninylglutamate  LalaLglu  transport via ABC system  periplasm | L-alanine-L-glutamate [periplasm] + ATP [cytosol] + H2O [cytosol] -> L-alanine-L-glutamate [cytosol] + ADP [cytosol] + H+ [cytosol] + Phosphate [cytosol] | several | - | k141_30_10 | -
Carnosine transport via ABC system  periplasm | ATP [cytosol] + L-Carnosine [periplasm] + H2O [cytosol] -> ADP [cytosol] + L-Carnosine [cytosol] + H+ [cytosol] + Phosphate [cytosol] | several | - | k141_30_10 | -
Phenylacetaldehyde transport via ABC system  periplasm | ATP [cytosol] + H2O [cytosol] + Phenylacetaldehyde [periplasm] -> ADP [cytosol] + H+ [cytosol] + Phenylacetaldehyde [cytosol] + Phosphate [cytosol] | several | - | k141_10_7 | -
Siroheme transport via ABC system  periplasm to cytosol | ATP [cytosol] + H2O [cytosol] + Siroheme [periplasm] -> ADP [cytosol] + H+ [cytosol] + Phosphate [cytosol] + Siroheme [cytosol] | several | - | k141_20_194 and k141_57_432 | -
Urea transport via ABC system (periplasm) | ATP [cytosol] + H2O [cytosol] + Urea [periplasm] -> ADP [cytosol] + H+ [cytosol] + Phosphate [cytosol] + Urea [cytosol] | several | - | k141_11_10 and k141_18_33 | -

Genes: k141_15_12, k141_30_10, k141_10_7, k141_20_194, k141_57_432, k141_11_10, k141_18_33

Subsystem: Transport, ABC system